Pathway: Sulfur cycle - Labilithrix luteola
KEGG pathway llu01320
Organism: Labilithrix luteola (Prokaryotes > Bacteria > Myxococcota > Labilithrix)
The steps and any description are KEGG's general ones. This genome's genes are matched to them by orthology.
Only part of this genome's gene assignments is listed here.
Class: Pathway map

Assimilatory sulfate reduction, sulfate => H2S (module M00176, partly present)
1. Sulfate => Adenylyl sulfate. ATP + Sulfate <=> Diphosphate + Adenylyl sulfate (R00529, EC 2.7.7.4). Catalysed by sulfate adenylyltransferase subunit 1: AKJ09_00126; sulfate adenylyltransferase subunit 2: AKJ09_00127.
2. Adenylyl sulfate => 3'-Phosphoadenylyl sulfate. Reaction R00509.
3. 3'-Phosphoadenylyl sulfate => Sulfite. Thioredoxin + 3'-Phosphoadenylyl sulfate <=> Thioredoxin disulfide + Sulfite + Adenosine 3',5'-bisphosphate (R02021, EC 1.8.4.8). Catalysed by phosphoadenosine phosphosulfate reductase: AKJ09_00129.
4. Sulfite => Hydrogen sulfide. Hydrogen sulfide + 6 Oxidized ferredoxin + 3 H2O <=> Sulfite + 6 Reduced ferredoxin + 6 H+ (R00859, EC 1.8.7.1). Catalysed by sulfite reductase (ferredoxin): AKJ09_00132.

Further reactions
  Thiosulfate => Tetrathionate. 2 Thiosulfate + 2 Ferricytochrome c <=> Tetrathionate + 2 Ferrocytochrome c (R00029, EC 1.8.2.2). Catalysed by thiosulfate dehydrogenase: AKJ09_04245.
  Hydrogen sulfide => L-Cysteine. O-Acetyl-L-serine + Hydrogen sulfide <=> L-Cysteine + Acetate (R00897, EC 2.5.1.47). Catalysed by cysteine synthase: AKJ09_08401, AKJ09_09070.

Other genes on the map
  AKJ09_06917: Terminal quinol oxidase, subunit, putative (doxD-like) [K05908; EC 1.8.5.2]
  AKJ09_07241: hypothetical protein [K16937; EC 1.8.5.2]

Modules complete in this genome
  Cysteine biosynthesis, serine => cysteine (M00021)
